Cardiolipin Biosynthesis CL(22:5(7Z,10Z,13Z,16Z,19Z)/14:0/16:0/18:0) (SMP0229757)

Organism: Homo sapiens
Category: Metabolite Pathway / Metabolic

Summary
Cardiolipin (CL) is an important component of the inner mitochondrial membrane where it constitutes about 20% of the total lipid composition. It is essential for the optimal function of numerous enzymes that are involved in mitochondrial energy metabolism (Wikipedia). Cardiolipin biosynthesis occurs mainly in the mitochondria, but there also exists an alternative synthesis route for CDP-diacylglycerol that takes place in the endoplasmic reticulum. This second route may supplement this pathway. All membrane-localized enzymes are coloured dark green in the image. First, dihydroxyacetone phosphate (or glycerone phosphate) from glycolysis is used by the cytosolic enzyme glycerol-3-phosphate dehydrogenase [NAD(+)] to synthesize sn-glycerol 3-phosphate. Second, the mitochondrial outer membrane enzyme glycerol-3-phosphate acyltransferase esterifies an acyl-group to the sn-1 position of sn-glycerol 3-phosphate to form 1-acyl-sn-glycerol 3-phosphate (lysophosphatidic acid or LPA). Third, the enzyme 1-acyl-sn-glycerol-3-phosphate acyltransferase converts LPA into phosphatidic acid (PA or 1,2-diacyl-sn-glycerol 3-phosphate) by esterifying an acyl-group to the sn-2 position of the glycerol backbone. PA is then transferred to the inner mitochondrial membrane to continue cardiolipin synthesis. Fourth, magnesium-dependent phosphatidate cytidylyltransferase catalyzes the conversion of PA into CDP-diacylglycerol. Fifth, CDP-diacylglycerol--glycerol-3-phosphate 3-phosphatidyltransferase synthesizes phosphatidylglycerophosphate (PGP). Sixth, phosphatidylglycerophosphatase and protein-tyrosine phosphatase dephosphorylates PGP to form phosphatidylglycerol (PG). Last, cardiolipin synthase catalyzes the synthesis of cardiolipin by transferring a phosphatidyl group from a second CDP-diacylglycerol to PG. It requires a divalent metal cation cofactor.

Reactions among these elements
1. Dihydroxyacetone phosphate + NADH => Glycerol 3-phosphate + NAD; enzyme: Glycerol-3-phosphate dehydrogenase [NAD(+)], cytoplasmic (GPD1)
2. Clupanodonoyl-CoA + Glycerol 3-phosphate => Coenzyme A + LysoPA(22:5(7Z,10Z,13Z,16Z,19Z)/0:0); enzyme: Glycerol-3-phosphate acyltransferase (GPAM)

Proteins
Glycerol-3-phosphate dehydrogenase [NAD(+)], cytoplasmic (GPD1, P21695); 1-Acyl-sn-glycerol-3-phosphate acyltransferase epsilon (AGPAT5, Q9NUQ2); Phosphatidate cytidylyltransferase 2 (CDS2, O95674); CDP-diacylglycerol--glycerol-3-phosphate 3-phosphatidyltransferase, mitochondrial (PGS1, Q32NB8); Phosphatidylglycerophosphatase and protein-tyrosine phosphatase 1 (PTPMT1, Q8WUK0); Cardiolipin synthase (CRLS1, Q9UJA2); Glycerol-3-phosphate acyltransferase

Genes in the diagram
GPAM

Metabolites
CDP-DG(16:0/18:0); Clupanodonoyl-CoA; Coenzyme A; Cytidine monophosphate; Cytidine triphosphate; Dihydroxyacetone phosphate; Glycerol 3-phosphate; Hydrogen Ion; LysoPA(22:5(7Z,10Z,13Z,16Z,19Z)/0:0); NAD; NADH; PA(22:5(7Z,10Z,13Z,16Z,19Z)/14:0); PG(16:0/16:0); Phosphate; Pyrophosphate; Tetradecanoyl-CoA ; Water

References
PMID 16678169, PMID 21173190, PMID 22409430, PMID 16460752, PMID 24549054, PMID 7772607, PMID 14702039, PMID 17974005